Alternate Carbon Metabolism in an organism or community that the file does not name
Subsystem of NT5023 (franciscozorrilla/melanie_screen_GEMs), a genome-scale metabolic model of an organism or community that the file does not name. It holds 73 reactions and 51 genes.
The model file names no subsystems; reactions are grouped by the subsystem or pathway that their identifiers have in BiGG, VMH, KEGG or MetaCyc, so a group may be only a fragment of its pathway.

reaction | equation | compartment | EC | gene rule | PMID
12PPDt: S-Propane-1,2-diol facilitated transport | (S)-Propane-1,2-diol [extracellular space] <-> (S)-Propane-1,2-diol [cytosol] | several | - | - | -
LCARS: Lacaldehyde reductase (S-propane-1,2-diol forming) | H+ + L-Lactaldehyde + NADH <-> (S)-Propane-1,2-diol + NAD+ | cytosol | 1.1.1.77 | LR134354_1_536 | -
AB6PGH: Arbutin 6-phosphate glucohydrolase | Arbutin 6-phosphate + H2O -> D-Glucose 6-phosphate + Hydroquinone | cytosol | 3.2.1.86 | LR134354_1_1967 | -
PGMT: Phosphoglucomutase | D-Glucose 1-phosphate <-> D-Glucose 6-phosphate | cytosol | 5.4.2.5 | LR134354_1_147 or LR134354_1_2094 or LR134354_1_2244 | -
ACCOAL: Acetate-CoA ligase (ADP-forming) | ATP + CoA + Propionate (n-C3:0) -> ADP + Phosphate + Propanoyl-CoA | cytosol | 6.2.1.13 | - | -
ACM6PH: N-acetylmuramate 6-phosphate hydrolase | N-acetylmuramate 6-phosphate + H2O -> N-Acetyl-D-glucosamine 6-phosphate + D-Lactate | cytosol | 4.2.1.126 | - | -
AGDC: N-acetylglucosamine-6-phosphate deacetylase | N-Acetyl-D-glucosamine 6-phosphate + H2O -> Acetate + D-Glucosamine 6-phosphate | cytosol | 3.5.1.25 | LR134354_1_880 | -
G6PDA: Glucosamine-6-phosphate deaminase | D-Glucosamine 6-phosphate + H2O -> D-Fructose 6-phosphate + Ammonium | cytosol | 3.5.99.6 | LR134354_1_879 | -
M1PD: Mannitol-1-phosphate 5-dehydrogenase | D-Mannitol 1-phosphate + NAD+ <-> D-Fructose 6-phosphate + H+ + NADH | cytosol | 1.1.1.17 | - | -
SBTPD: Sorbitol-6-phosphate dehydrogenase | NAD+ + D-Sorbitol 6-phosphate <-> D-Fructose 6-phosphate + H+ + NADH | cytosol | 1.1.1.140 | - | -
AMANAPEr: N-acetylmannosamine 6-phosphate epimerase | N-Acetyl-D-mannosamine 6-phosphate <-> N-Acetyl-D-glucosamine 6-phosphate | cytosol | 5.1.3.9 | LR134354_1_2464 or LR134354_1_643 | -
ACNML: N-Acetylneuraminate lyase | N-Acetylneuraminate -> N-Acetyl-D-mannosamine + Pyruvate | cytosol | 4.1.3.3 | LR134354_1_2413 | -
AMANK: N-acetyl-D-mannosamine kinase | N-Acetyl-D-mannosamine + ATP -> N-Acetyl-D-mannosamine 6-phosphate + ADP + H+ | cytosol | 2.7.1.60 | LR134354_1_571 | -
ALTRH: Altronate hydrolase | D-Altronate -> 2-Dehydro-3-deoxy-D-gluconate + H2O | cytosol | 4.2.1.7 | - | -
BGLA1: 6-phospho-beta-glucosidase | H2O + 6pgg c -> D-Glucose 6-phosphate + D-Glucose | cytosol | - | LR134354_1_1967 | -
CDGUNPD: 3,5-cyclic-nucleotide phosphodiesterase | H2O + Cyclic diguanosine monophosphate -> H+ + 5-Phosphoguanylyl(3->5)guanosine | cytosol | - | LR134354_1_507 or LR134354_1_632 or LR134354_1_696 | -
CYTDH: Cytidine hydrolase | Cytidine + H2O -> Cytosine + D-Ribose | cytosol | 3.2.2.8 | LR134354_1_371 or LR134354_1_636 | -
RBK: Ribokinase | ATP + D-Ribose -> ADP + H+ + Alpha-D-Ribose 5-phosphate | cytosol | 2.7.1.15 | LR134354_1_638 or LR134354_1_960 | -
DHAPT: Dihydroxyacetone phosphotransferase | Dihydroxyacetone + Phosphoenolpyruvate -> Dihydroxyacetone phosphate + Pyruvate | cytosol | 2.7.1.121 | LR134354_1_173 | -
FCLPA: L-fuculose 1-phosphate aldolase | L-Fuculose 1-phosphate <-> Dihydroxyacetone phosphate + L-Lactaldehyde | cytosol | 4.1.2.17 | - | -
RMPA: Rhamnulose-1-phosphate aldolase | L-Rhamnulose 1-phosphate <-> Dihydroxyacetone phosphate + L-Lactaldehyde | cytosol | 4.1.2.19 | - | -
TGBPA: Tagatose-bisphosphate aldolase | D-Tagatose 1,6-biphosphate <-> Dihydroxyacetone phosphate + Glyceraldehyde 3-phosphate | cytosol | 4.1.2.40 | - | -
DHEDAA: 2,4-dihydroxyhept-2-ene-1,7-dioic acid aldolase | 2,4-Dihydroxyhept-2-enedioate -> Pyruvate + Succinic semialdehyde | cytosol | 4.1.2.52 | LR134354_1_334 | -
FCI: L-fucose isomerase | L-Fucose <-> L-fuculose | cytosol | 5.3.1.3 | - | -
FCLK: L-fuculokinase | ATP + L-fuculose -> ADP + L-Fuculose 1-phosphate + H+ | cytosol | 2.7.1.51 | - | -
FFSD: Beta-fructofuranosidase | H2O + Sucrose 6-phosphate -> D-Fructose + D-Glucose 6-phosphate | cytosol | 3.2.1.26 | LR134354_1_786 | -
HEX7: Hexokinase (D-fructose:ATP) | ATP + D-Fructose -> ADP + D-Fructose 6-phosphate + H+ | cytosol | 2.7.1.4 | LR134354_1_2300 or LR134354_1_2463 or LR134354_1_875 | -
G2PP: Glycerol-2-phosphate phosphatase | Glycerol 2-phosphate + H2O -> Glycerol + Phosphate | cytosol | 3.1.3.19 | LR134354_1_2183 | -
GALS3: A-galactosidase (melibiose) | H2O + Melibiose -> D-Galactose + D-Glucose | cytosol | 3.2.1.22 | LR134354_1_1688 or LR134354_1_2522 | -
GALKr: Galactokinase | ATP + D-Galactose <-> ADP + Alpha-D-Galactose 1-phosphate + H+ | cytosol | 2.7.1.6 | LR134354_1_2124 | -
GLTPD: Galactitol-1-phosphate dehydrogenase | Galactitol 1-phosphate + NAD+ <-> H+ + NADH + D-Tagatose 6-phosphate | cytosol | 1.1.1.251, 1.1.1. | - | -
PFK_2: Phosphofructokinase | ATP + D-Tagatose 6-phosphate -> ADP + H+ + D-Tagatose 1,6-biphosphate | cytosol | 2.7.1.56 | - | -
GUI1: Glucuronate isomerase (D-glucuronate) | D-Glucuronate <-> D-Fructuronate | cytosol | 5.3.1.12 | LR134354_1_667 | -
MANAO: Mannonate oxidoreductase | D-Mannonate + NAD+ <-> D-Fructuronate + H+ + NADH | cytosol | 1.1.1.57 | LR134354_1_666 | -
GUI2: Glucuronate isomerase (D-galacturonate) | D-Galacturonate <-> D-Tagaturonate | cytosol | 5.3.1.12 | LR134354_1_667 | -
TAGURr: Tagaturonate reductase | D-Altronate + NAD+ <-> H+ + NADH + D-Tagaturonate | cytosol | 1.1.1.58 | - | -
HPYRRx: Hydroxypyruvate reductase (NADH) | H+ + Hydroxypyruvate + NADH -> (R)-Glycerate + NAD+ | cytosol | 1.1.1.81 | LR134354_1_2307 | -
HXCT: Acetyl-CoA:hexanoate-CoA transferase | Acetyl-CoA + Hexanoate (n-C6:0) -> Acetate + Hexanoyl-CoA (n-C6:0CoA) | cytosol | 2.8.3.8 | - | -
INOSR: Ketoinositol reductase | Myo-Inositol + NADP+ <-> H+ + NADPH + 2-Inosose | cytosol | - | LR134354_1_600 | -
LACZ: B-galactosidase | H2O + Lactose -> D-Galactose + D-Glucose | cytosol | 3.2.1.23 | LR134354_1_2398 or LR134354_1_2478 or LR134354_1_265 or LR134354_1_617 | -
LACZpp: B-galactosidase | H2O + Lactose -> D-Galactose + D-Glucose | periplasm | 3.2.1.23 | LR134354_1_617 | -
MMM: Methylmalonyl-CoA mutase | Succinyl-CoA -> (S)-Methylmalonyl-CoA | cytosol | - | - | -
MNNH: D-mannonate hydrolyase | D-Mannonate -> 2-Dehydro-3-deoxy-D-gluconate + H2O | cytosol | 4.2.1.8 | - | -
MTI: Maltose trehalose isomerase | Trehalose <-> Maltose | cytosol | 5.4.99.16 | - | -
AMALT1: Amylomaltase (maltotriose) | Maltose + Maltotriose -> D-Glucose + Maltotetraose | cytosol | 2.4.1.25 | LR134354_1_137 or LR134354_1_2304 | -
AMALT2: Amylomaltase (maltotetraose) | Maltose + Maltotetraose -> D-Glucose + Maltopentaose | cytosol | 2.4.1.25 | LR134354_1_137 or LR134354_1_2304 | -
AMALT3: Amylomaltase (maltopentaose) | Maltose + Maltopentaose -> D-Glucose + Maltohexaose | cytosol | 2.4.1.25 | LR134354_1_137 or LR134354_1_2304 | -
AMALT4: Amylomaltase (maltohexaose) | Maltose + Maltohexaose -> D-Glucose + Maltoheptaose | cytosol | 2.4.1.25 | LR134354_1_137 or LR134354_1_2304 | -
MLTG5: Maltodextrin glucosidase (maltoheptaose) | H2O + Maltoheptaose -> D-Glucose + Maltohexaose | cytosol | 3.2.1.20 | LR134354_1_1688 or LR134354_1_2516 | -
MLTG4: Maltodextrin glucosidase (maltohexaose) | H2O + Maltohexaose -> D-Glucose + Maltopentaose | cytosol | 3.2.1.20 | LR134354_1_1688 or LR134354_1_2516 | -
MLTG3: Maltodextrin glucosidase (maltopentaose) | H2O + Maltopentaose -> D-Glucose + Maltotetraose | cytosol | 3.2.1.74 | LR134354_1_1688 or LR134354_1_2516 | -
MLTG2: Maltodextrin glucosidase (maltotetraose) | H2O + Maltotetraose -> D-Glucose + Maltotriose | cytosol | - | LR134354_1_1688 or LR134354_1_2516 | -
MLTG1: Maltodextrin glucosidase (maltotriose) | H2O + Maltotriose -> D-Glucose + Maltose | cytosol | 3.2.1.20 | LR134354_1_1688 or LR134354_1_2516 | -
MLTP2: Maltodextrin phosphorylase (maltohexaose) | Maltohexaose + Phosphate <-> D-Glucose 1-phosphate + Maltopentaose | cytosol | 2.4.1.1 | - | -
OBTFL: 2-Oxobutanoate formate lyase | 2-Oxobutanoate + CoA -> Formate + Propanoyl-CoA | cytosol | 2.3.1.54 | LR134354_1_1768 or LR134354_1_1769 or (LR134354_1_1768 and LR134354_1_1769) | -
PGLYCP: Phosphoglycolate phosphatase | 2-Phosphoglycolate + H2O -> Glycolate + Phosphate | cytosol | 3.1.3.18 | LR134354_1_1179 or LR134354_1_1920 | -
GLYCTO3: Glycolate oxidase | Glycolate + Menaquinone 8 -> Glyoxylate + Menaquinol 8 | cytosol | - | - | -
PMANM: Phosphomannomutase | D-Mannose 1-phosphate <-> D-Mannose 6-phosphate | cytosol | 5.4.2.8 | LR134354_1_2094 | -
MN6PP: Mannose 6-phosphate phosphatase | H2O + D-Mannose 6-phosphate -> D-Mannose + Phosphate | cytosol | - | LR134354_1_1926 | -
HEX4: Hexokinase (D-mannose:ATP) | ATP + D-Mannose -> ADP + H+ + D-Mannose 6-phosphate | cytosol | 2.7.1.7 | LR134354_1_2463 | -
PPM2: Phosphopentomutase 2 (deoxyribose) | 2-Deoxy-D-ribose 1-phosphate <-> 2-Deoxy-D-ribose 5-phosphate | cytosol | 5.4.2.7 | - | -
DRPA: Deoxyribose-phosphate aldolase | 2-Deoxy-D-ribose 5-phosphate -> Acetaldehyde + Glyceraldehyde 3-phosphate | cytosol | 4.1.2.4 | - | -
ALDD2x: Aldehyde dehydrogenase (acetaldehyde, NAD) | Acetaldehyde + H2O + NAD+ -> Acetate + 2 H+ + NADH | cytosol | 1.2.1.5 | LR134354_1_2024 | -
RMI: L-rhamnose isomerase | L-Rhamnose <-> L-Rhamnulose | cytosol | 5.3.1.14 | - | -
RMK: Rhamnulokinase | ATP + L-Rhamnulose -> ADP + H+ + L-Rhamnulose 1-phosphate | cytosol | 2.7.1.5 | - | -
SUCR: Sucrose hydrolyzing enzyme | H2O + Sucrose -> D-Fructose + D-Glucose | cytosol | 3.2.1.48 | LR134354_1_2118 or LR134354_1_2516 or LR134354_1_786 | -
TRE6PH: Trehalose-6-phosphate hydrolase | H2O + Alpha,alpha'-Trehalose 6-phosphate -> D-Glucose 6-phosphate + D-Glucose | cytosol | 3.2.1.93 | LR134354_1_2516 or LR134354_1_279 | -
UDPG4E: UDPglucose 4-epimerase | UDPglucose <-> UDPgalactose | cytosol | 5.1.3.2 | LR134354_1_2231 or LR134354_1_534 | -
URIH: Uridine hydrolase | H2O + Uridine -> D-Ribose + Uracil | cytosol | 3.2.2.3 | LR134354_1_371 or LR134354_1_636 | -
VOR1b: 4-methyl-2-oxopentaoate dehydrogenase (ferredoxin) | 4-Methyl-2-oxopentanoate + CoA + Ferredoxin (oxidized form 4:2) <-> CO2 + H+ + Isovaleryl-CoA + Ferredoxin (reduced form 4:2) | cytosol | - | - | -
VOR2b: 3-methyl-2-oxobutanoate dehydrogenase (ferredoxin) | 3-Methyl-2-oxobutanoate + CoA + Ferredoxin (oxidized form 4:2) <-> CO2 + H+ + Isobutyryl-CoA + Ferredoxin (reduced form 4:2) | cytosol | - | - | -
XYLI1: Xylose isomerase | D-Xylose <-> D-Xylulose | cytosol | 5.3.1.5 | - | -
XYLK: Xylulokinase | ATP + D-Xylulose -> ADP + H+ + D-Xylulose 5-phosphate | cytosol | 2.7.1.17 | LR134354_1_570 or LR134354_1_821 | -